L_lactis_310 (DriesClose/Validation-PaRMMoSaHN): iso-bile acids biosynthesis II
Organism: an organism or community that the file does not name
4 reactions and 2 genes.

- NADP + Lithocholate ⇌ H+ + NADPH + 3-Oxo-5beta-cholanate in the cytosol. lithocholate dehydrogenase (EC 1.1.1.392), encoded by MAHDIM_04620.
- NADP + Isolithocholate ⇌ H+ + NADPH + 3-Oxo-5beta-cholanate in the cytosol. 3beta-hydroxycholanate 3-dehydrogenase (NADP+) forming isoLCA (EC 1.1.1.357), encoded by MAHDIM_04720.
- NADP + Deoxycholate ⇌ H+ + NADPH + (5beta,12alpha)-12-hydroxy-3-oxocholan-24-oate in the cytosol. 3alpha-hydroxycholanate dehydrogenase (NADP+) utilizing DCA (EC 1.1.1.392), encoded by MAHDIM_04620.
- NADP + 3beta,12alpha-dihydroxy-5beta-cholan-24-oate ⇌ H+ + NADPH + (5beta,12alpha)-12-hydroxy-3-oxocholan-24-oate in the cytosol. 3beta-hydroxycholanate 3-dehydrogenase (NADP+) forming isoDCA (EC 1.1.1.357), encoded by MAHDIM_04720.

Genes: MAHDIM_04620, MAHDIM_04720